A KEGG organism pathway
Organism: Escherichia sp. F1 (Prokaryotes > Bacteria > Enterobacteria > Escherichia)
Derived from the reference map by orthology, which does not show that the pathway is active here.
Only part of this genome's gene assignments is listed here.

Reactions
- L-Glutamate => L-Glutamyl 5-phosphate. ATP + L-Glutamate <=> ADP + L-Glutamyl 5-phosphate (R00239, EC 2.7.2.11). Catalysed by glutamate 5-kinase: proB (ACK8NJ_18470).
- L-Glutamyl 5-phosphate => L-Glutamate 5-semialdehyde. L-Glutamate 5-semialdehyde + Orthophosphate + NADP+ <=> L-Glutamyl 5-phosphate + NADPH + H+ (R03313, EC 1.2.1.41). Catalysed by glutamate-5-semialdehyde dehydrogenase: proA (ACK8NJ_18465).

Name of this pathway: Carbapenem biosynthesis - Escherichia sp. F1
KEGG pathway esf00332
Class: Metabolism > Biosynthesis of other secondary metabolites
